consensus_com (YunliEricHsieh/IMIC): Transport (part 44 of 47)
Organism: an organism or community that the file does not name
9948 reactions and 4651 genes.
The model file names no subsystems; reactions are grouped by the subsystem or pathway that their identifiers have in BiGG, VMH, KEGG or MetaCyc, so a group may be only a fragment of its pathway.

9315. MNXR104256_e9
   Salmochelin-S4-Fe-III [extracellular space] + H2O [cytosol_9] + MNXM3 [cytosol_9] => MNXM1 [cytosol_9] + MNXM9 [cytosol_9] + MNXM40333 [cytosol_9] + MNXM146231 [cytosol_9]

9316. MNXR104260_e9
   H2O [cytosol_9] + MNXM3 [cytosol_9] + MNXM145924 [cytosol_9] => Salmochelin-S4 [extracellular space] + MNXM1 [cytosol_9] + MNXM9 [cytosol_9] + MNXM40333 [cytosol_9]

9317. MNXR104262_e9
   MNXM146623 [extracellular space] => MNXM146623 [cytosol_9]
   Genes: HLX52_03480

9318. MNXR104262_e9_r
   MNXM146623 [cytosol_9] => MNXM146623 [extracellular space]

9319. MNXR104262_e4
   MNXM146623 [extracellular space] => MNXM146623 [cytosol_4]

9320. MNXR104262_e4_r
   MNXM146623 [cytosol_4] => MNXM146623 [extracellular space]

9321. MNXR162653_e9
   Serine-glutamine-glycine tripeptide [extracellular space] + H2O [cytosol_9] + MNXM3 [cytosol_9] => MNXM1 [cytosol_9] + MNXM9 [cytosol_9] + MNXM40333 [cytosol_9] + MNXM1094117 [cytosol_9]
   Genes: HLX52_09825

9322. MNXR162665_e9
   Siroheme [extracellular space] + H2O [cytosol_9] + MNXM3 [cytosol_9] => MNXM1 [cytosol_9] + MNXM9 [cytosol_9] + MNXM40333 [cytosol_9] + MNXM1104857 [cytosol_9]
   Genes: HLX52_04065

9323. MNXR144955_c9
   MNXM738927 [extracellular space] + H2O [cytosol_9] + MNXM3 [cytosol_9] => MNXM1 [cytosol_9] + MNXM9 [cytosol_9] + MNXM40333 [cytosol_9] + MNXM738927 [cytosol_9]
   Genes: HLX52_07575

9324. MNXR188349_c9
   Maltotriose [extracellular space] + H2O [cytosol_9] + MNXM3 [cytosol_9] => MNXM1 [cytosol_9] + MNXM9 [cytosol_9] + MNXM40333 [cytosol_9] + MNXM1104527 [cytosol_9]
   Genes: HLX52_12510

9325. MNXR146188_c9
   H2O [cytosol_9] + MNXM3 [cytosol_9] + MNXM733828 [cytosol_9] => Puromycin-e0 [extracellular space] + MNXM1 [cytosol_9] + MNXM9 [cytosol_9] + MNXM40333 [cytosol_9]
   Genes: HLX52_01030

9326. MNXR136339_c9
   H2O [cytosol_9] + MNXM3 [cytosol_9] + MNXM19009 [cytosol_9] => Pb-e0 [extracellular space] + MNXM1 [cytosol_9] + MNXM9 [cytosol_9] + MNXM40333 [cytosol_9]
   Genes: HLX52_13605

9327. MNXR191426_e6
   Fe(III)dicitrate [extracellular space] + MNXM3 [cytosol_6] + H2O [cytosol_6] => MNXM1 [cytosol_6] + MNXM40333 [cytosol_6] + MNXM9 [cytosol_6] + MNXM1107801 [cytosol_6]
   Genes: HLX48_RS01035

9328. MNXR99508_e6
   Fe(III)dicitrate [extracellular space] + MNXM3 [cytosol_6] + H2O [cytosol_6] => MNXM1 [cytosol_6] + MNXM40333 [cytosol_6] + MNXM9 [cytosol_6] + 2 MNXM1107753 [cytosol_6] + MNXM726712 [cytosol_6]
   Genes: HLX48_RS00500

9329. MNXR99542_e6
   MNXM3 [cytosol_6] + H2O [cytosol_6] + MNXM883 [cytosol_6] => Enterochelin [extracellular space] + MNXM1 [cytosol_6] + MNXM40333 [cytosol_6] + MNXM9 [cytosol_6]
   Genes: HLX48_RS00535

9330. MNXR99546_e6
   Fe-enterobactin [extracellular space] + MNXM3 [cytosol_6] + H2O [cytosol_6] => MNXM1 [cytosol_6] + MNXM40333 [cytosol_6] + MNXM9 [cytosol_6] + MNXM730707 [cytosol_6]
   Genes: (HLX48_RS11990 and HLX48_RS12000) or (HLX48_RS11990 and HLX48_RS11995 and HLX48_RS12000)

9331. MNXR152159_e6
   Generic ferrioxamine-Fe-III [extracellular space] + MNXM3 [cytosol_6] + H2O [cytosol_6] => MNXM1 [cytosol_6] + MNXM40333 [cytosol_6] + MNXM9 [cytosol_6] + MNXM730514 [cytosol_6]
   Genes: HLX48_RS00530 or HLX48_RS01035 or (HLX48_RS00530 and HLX48_RS00520) or (HLX48_RS00530 and HLX48_RS00525)

9332. MNXR99873_e6
   Sn-Glycero-3-phosphocholine [extracellular space] + MNXM3 [cytosol_6] + H2O [cytosol_6] => MNXM1 [cytosol_6] + MNXM40333 [cytosol_6] + MNXM9 [cytosol_6] + MNXM367 [cytosol_6]
   Genes: HLX48_RS06420 and HLX48_RS06425 and HLX48_RS06430 and HLX48_RS06435

9333. MNXR153695_e6
   Sn-Glycero-3-phosphoethanolamine [extracellular space] + MNXM3 [cytosol_6] + H2O [cytosol_6] => MNXM1 [cytosol_6] + MNXM40333 [cytosol_6] + MNXM9 [cytosol_6] + MNXM1106082 [cytosol_6]
   Genes: HLX48_RS06420 and HLX48_RS06425 and HLX48_RS06430 and HLX48_RS06435

9334. MNXR99885_e6
   Glycerophosphoglycerol [extracellular space] + MNXM3 [cytosol_6] + H2O [cytosol_6] => MNXM1 [cytosol_6] + MNXM40333 [cytosol_6] + MNXM9 [cytosol_6] + MNXM1106891 [cytosol_6]
   Genes: HLX48_RS06420 and HLX48_RS06425 and HLX48_RS06430 and HLX48_RS06435

9335. MNXR99887_e6
   Sn-Glycero-3-phospho-1-inositol [extracellular space] + MNXM3 [cytosol_6] + H2O [cytosol_6] => MNXM1 [cytosol_6] + MNXM40333 [cytosol_6] + MNXM9 [cytosol_6] + MNXM1517 [cytosol_6]
   Genes: HLX48_RS06420 and HLX48_RS06425 and HLX48_RS06430 and HLX48_RS06435

9336. MNXR153699_e6
   Glycerophosphoserine [extracellular space] + MNXM3 [cytosol_6] + H2O [cytosol_6] => MNXM1 [cytosol_6] + MNXM40333 [cytosol_6] + MNXM9 [cytosol_6] + MNXM741693 [cytosol_6]
   Genes: HLX48_RS06420 and HLX48_RS06425 and HLX48_RS06430 and HLX48_RS06435

9337. MNXR144939_e6
   D-Galacturonate [extracellular space] => MNXM736226 [cytosol_6]

9338. MNXR144939_e6_r
   MNXM736226 [cytosol_6] => D-Galacturonate [extracellular space]

9339. MNXR144937_e6
   H+ [extracellular space] + D-Galacturonate [extracellular space] => MNXM1 [cytosol_6] + MNXM736226 [cytosol_6]
   Genes: HLX48_RS08595 or (HLX48_RS06040 and HLX48_RS06590 and HLX48_RS07280)

9340. MNXR144939_e5
   D-Galacturonate [extracellular space] => MNXM736226 [cytosol_5]

9341. MNXR144939_e5_r
   MNXM736226 [cytosol_5] => D-Galacturonate [extracellular space]

9342. MNXR144937_e5
   H+ [extracellular space] + D-Galacturonate [extracellular space] => MNXM1 [cytosol_5] + MNXM736226 [cytosol_5]
   Genes: HLX47_RS09170

9343. MNXR144939_e8
   D-Galacturonate [extracellular space] => MNXM736226 [cytosol_8]

9344. MNXR144939_e8_r
   MNXM736226 [cytosol_8] => D-Galacturonate [extracellular space]

9345. MNXR144937_e8
   H+ [extracellular space] + D-Galacturonate [extracellular space] => MNXM1 [cytosol_8] + MNXM736226 [cytosol_8]
   Genes: HLX50_16230

9346. MNXR144937_e12
   H+ [extracellular space] + D-Galacturonate [extracellular space] => MNXM1 [cytosol_12] + MNXM736226 [cytosol_12]
   Genes: HLV32_RS11045

9347. MNXR144939_e14
   D-Galacturonate [extracellular space] => MNXM736226 [cytosol_14]

9348. MNXR144939_e14_r
   MNXM736226 [cytosol_14] => D-Galacturonate [extracellular space]

9349. MNXR144937_e14
   H+ [extracellular space] + D-Galacturonate [extracellular space] => MNXM1 [cytosol_14] + MNXM736226 [cytosol_14]
   Genes: HLV39_RS10040

9350. MNXR144939_e11
   D-Galacturonate [extracellular space] => MNXM736226 [cytosol_11]

9351. MNXR144939_e11_r
   MNXM736226 [cytosol_11] => D-Galacturonate [extracellular space]

9352. MNXR144937_e11
   H+ [extracellular space] + D-Galacturonate [extracellular space] => MNXM1 [cytosol_11] + MNXM736226 [cytosol_11]
   Genes: HRD57_09225

9353. MNXR144939_e3
   D-Galacturonate [extracellular space] => MNXM736226 [cytosol_3]

9354. MNXR144939_e3_r
   MNXM736226 [cytosol_3] => D-Galacturonate [extracellular space]

9355. MNXR144937_e3
   H+ [extracellular space] + D-Galacturonate [extracellular space] => MNXM1 [cytosol_3] + MNXM736226 [cytosol_3]
   Genes: HLX45_13800

9356. MNXR100318_e6
   Glycerol 2-phosphate [extracellular space] + MNXM3 [cytosol_6] + H2O [cytosol_6] => MNXM1 [cytosol_6] + MNXM40333 [cytosol_6] + MNXM9 [cytosol_6] + MNXM2527 [cytosol_6]
   Genes: HLX48_RS06420 and HLX48_RS06425 and HLX48_RS06430 and HLX48_RS06435

9357. MNXR157862_e6
   Gly-Cys [extracellular space] + MNXM3 [cytosol_6] + H2O [cytosol_6] => MNXM40333 [cytosol_6] + MNXM9 [cytosol_6] + MNXM1093058 [cytosol_6]
   Genes: HLX48_RS09935

9358. MNXR157864_e6
   L glycinylglutamine [extracellular space] + MNXM3 [cytosol_6] + H2O [cytosol_6] => MNXM1 [cytosol_6] + MNXM40333 [cytosol_6] + MNXM9 [cytosol_6] + MNXM1093067 [cytosol_6]
   Genes: HLX48_RS07500 and HLX48_RS07505 and HLX48_RS07515

9359. MNXR157865_e6
   Gly-Gln [extracellular space] + MNXM3 [cytosol_6] + H2O [cytosol_6] => MNXM1 [cytosol_6] + MNXM40333 [cytosol_6] + MNXM9 [cytosol_6] + MNXM1093059 [cytosol_6]
   Genes: HLX48_RS09935

9360. MNXR157866_e6
   L glycinylglutamate [extracellular space] + MNXM3 [cytosol_6] + H2O [cytosol_6] => MNXM1 [cytosol_6] + MNXM40333 [cytosol_6] + MNXM9 [cytosol_6] + MNXM1093068 [cytosol_6]
   Genes: HLX48_RS07500 and HLX48_RS07505 and HLX48_RS07515

9361. MNXR157867_e6
   Glycine-glycine-glutamine tripeptide [extracellular space] + MNXM3 [cytosol_6] + H2O [cytosol_6] => MNXM1 [cytosol_6] + MNXM40333 [cytosol_6] + MNXM9 [cytosol_6] + MNXM1093069 [cytosol_6]
   Genes: HLX48_RS09935

9362. MNXR174970_e6
   Glycylglycine [extracellular space] + MNXM3 [cytosol_6] + H2O [cytosol_6] => MNXM1 [cytosol_6] + MNXM40333 [cytosol_6] + MNXM9 [cytosol_6] + MNXM727715 [cytosol_6]
   Genes: HLX48_RS07500 and HLX48_RS07505 and HLX48_RS07515

9363. MNXR157873_e6
   Gly-Leu [extracellular space] + MNXM3 [cytosol_6] + H2O [cytosol_6] => MNXM40333 [cytosol_6] + MNXM9 [cytosol_6] + MNXM1093060 [cytosol_6]
   Genes: HLX48_RS09935

9364. MNXR157878_e6
   L Glycinylmethionine [extracellular space] + MNXM3 [cytosol_6] + H2O [cytosol_6] => MNXM1 [cytosol_6] + MNXM40333 [cytosol_6] + MNXM9 [cytosol_6] + MNXM1093070 [cytosol_6]
   Genes: HLX48_RS07500 and HLX48_RS07505 and HLX48_RS07515

9365. MNXR157879_e6
   Gly-Met [extracellular space] + MNXM3 [cytosol_6] + H2O [cytosol_6] => MNXM1 [cytosol_6] + MNXM40333 [cytosol_6] + MNXM9 [cytosol_6] + MNXM1093061 [cytosol_6]
   Genes: HLX48_RS09935

9366. MNXR157882_e6
   Glycylphenylalanine [extracellular space] + MNXM3 [cytosol_6] + H2O [cytosol_6] => MNXM1 [cytosol_6] + MNXM40333 [cytosol_6] + MNXM9 [cytosol_6] + MNXM739788 [cytosol_6]
   Genes: HLX48_RS07500 and HLX48_RS07505 and HLX48_RS07515

9367. MNXR157883_e6
   Gly-Phe [extracellular space] + MNXM3 [cytosol_6] + H2O [cytosol_6] => MNXM40333 [cytosol_6] + MNXM9 [cytosol_6] + MNXM1093062 [cytosol_6]
   Genes: HLX48_RS09935

9368. MNXR157885_e6
   L glycinylserine [extracellular space] + MNXM3 [cytosol_6] + H2O [cytosol_6] => MNXM1 [cytosol_6] + MNXM40333 [cytosol_6] + MNXM9 [cytosol_6] + MNXM1093071 [cytosol_6]
   Genes: HLX48_RS07500 and HLX48_RS07505 and HLX48_RS07515

9369. MNXR157889_e6
   Gly-Tyr [extracellular space] + MNXM3 [cytosol_6] + H2O [cytosol_6] => MNXM40333 [cytosol_6] + MNXM9 [cytosol_6] + MNXM1093063 [cytosol_6]
   Genes: HLX48_RS09935

9370. MNXR158201_e6
   L histidinylglycine [extracellular space] + MNXM3 [cytosol_6] + H2O [cytosol_6] => MNXM1 [cytosol_6] + MNXM40333 [cytosol_6] + MNXM9 [cytosol_6] + MNXM1093180 [cytosol_6]
   Genes: HLX48_RS07500 and HLX48_RS07505 and HLX48_RS07515

9371. MNXR158204_e6
   L histidinylhistidine [extracellular space] + MNXM3 [cytosol_6] + H2O [cytosol_6] => MNXM1 [cytosol_6] + MNXM40333 [cytosol_6] + MNXM9 [cytosol_6] + MNXM1093181 [cytosol_6]
   Genes: HLX48_RS07500 and HLX48_RS07505 and HLX48_RS07515

9372. MNXR159169_e6
   Leucylleucine [extracellular space] + MNXM3 [cytosol_6] + H2O [cytosol_6] => MNXM1 [cytosol_6] + MNXM40333 [cytosol_6] + MNXM9 [cytosol_6] + MNXM729832 [cytosol_6]
   Genes: HLX48_RS07500 and HLX48_RS07505 and HLX48_RS07515

9373. MNXR159494_e6
   Lysine-glutamine-glycine tripeptide [extracellular space] + MNXM3 [cytosol_6] + H2O [cytosol_6] => MNXM1 [cytosol_6] + MNXM40333 [cytosol_6] + MNXM9 [cytosol_6] + MNXM1093318 [cytosol_6]
   Genes: HLX48_RS09935

9374. MNXR145505_e6
   Maltoheptaose [extracellular space] + MNXM3 [cytosol_6] + H2O [cytosol_6] => MNXM1 [cytosol_6] + MNXM40333 [cytosol_6] + MNXM9 [cytosol_6] + MNXM1104130 [cytosol_6]
   Genes: HLX48_RS00245 and HLX48_RS06435 and HLX48_RS10755

9375. MNXR188341_e6
   Maltohexaose [extracellular space] + MNXM3 [cytosol_6] + H2O [cytosol_6] => MNXM1 [cytosol_6] + MNXM40333 [cytosol_6] + MNXM9 [cytosol_6] + MNXM1093344 [cytosol_6]
   Genes: HLX48_RS00235

9376. MNXR188345_e6
   Maltopentaose [extracellular space] + MNXM3 [cytosol_6] + H2O [cytosol_6] => MNXM1 [cytosol_6] + MNXM40333 [cytosol_6] + MNXM9 [cytosol_6] + MNXM1104039 [cytosol_6]
   Genes: HLX48_RS10080 and HLX48_RS10090 and HLX48_RS10060 and HLX48_RS10085

9377. MNXR188349_e6
   Maltotriose [extracellular space] + MNXM3 [cytosol_6] + H2O [cytosol_6] => MNXM1 [cytosol_6] + MNXM40333 [cytosol_6] + MNXM9 [cytosol_6] + MNXM1104527 [cytosol_6]
   Genes: HLX48_RS00235

9378. MNXR188353_e6
   Maltotetraose [extracellular space] + MNXM3 [cytosol_6] + H2O [cytosol_6] => MNXM1 [cytosol_6] + MNXM40333 [cytosol_6] + MNXM9 [cytosol_6] + MNXM1104617 [cytosol_6]
   Genes: HLX48_RS10080 and HLX48_RS10090 and HLX48_RS10060 and HLX48_RS10085

9379. MNXR189550_e6
   L Methionine S oxide [extracellular space] + MNXM3 [cytosol_6] + H2O [cytosol_6] => MNXM1 [cytosol_6] + MNXM40333 [cytosol_6] + MNXM9 [cytosol_6] + MNXM1106044 [cytosol_6]
   Genes: HLX48_RS11085

9380. MNXR159762_e6
   Sodium [extracellular space] + MNXM3 [cytosol_6] + H2O [cytosol_6] => MNXM1 [cytosol_6] + MNXM40333 [cytosol_6] + MNXM9 [cytosol_6] + MNXM27 [cytosol_6]
   Genes: HLX48_RS10540

9381. MNXR102304_e6
   MNXM3 [cytosol_6] + H2O [cytosol_6] + MNXM90509 [cytosol_6] => 1,2-didodecanoyl-sn-glycerol 3-phosphate [extracellular space] + MNXM1 [cytosol_6] + MNXM40333 [cytosol_6] + MNXM9 [cytosol_6]
   Genes: HLX48_RS00305 or HLX48_RS00535 or HLX48_RS04415

9382. MNXR145876_e6
   MNXM3 [cytosol_6] + H2O [cytosol_6] + MNXM737414 [cytosol_6] => 1,2-ditetradecanoyl-sn-glycerol 3-phosphate [extracellular space] + MNXM1 [cytosol_6] + MNXM40333 [cytosol_6] + MNXM9 [cytosol_6]
   Genes: HLX48_RS00535 or HLX48_RS04415

9383. MNXR102306_e6
   MNXM3 [cytosol_6] + H2O [cytosol_6] + MNXM90512 [cytosol_6] => 1,2-ditetradec-7-enoyl-sn-glycerol 3-phosphate [extracellular space] + MNXM1 [cytosol_6] + MNXM40333 [cytosol_6] + MNXM9 [cytosol_6]
   Genes: HLX48_RS00535 or HLX48_RS04415

9384. MNXR145879_e6
   MNXM3 [cytosol_6] + H2O [cytosol_6] + MNXM731668 [cytosol_6] => 1,2-dihexadecanoyl-sn-glycerol 3-phosphate [extracellular space] + MNXM1 [cytosol_6] + MNXM40333 [cytosol_6] + MNXM9 [cytosol_6]
   Genes: HLX48_RS00305 or HLX48_RS00535 or HLX48_RS04415

9385. MNXR102308_e6
   MNXM3 [cytosol_6] + H2O [cytosol_6] + MNXM90510 [cytosol_6] => 1,2-dihexadec-9-enoyl-sn-glycerol 3-phosphate [extracellular space] + MNXM1 [cytosol_6] + MNXM40333 [cytosol_6] + MNXM9 [cytosol_6]
   Genes: HLX48_RS00305 or HLX48_RS00535 or HLX48_RS04415

9386. MNXR145880_e6
   MNXM3 [cytosol_6] + H2O [cytosol_6] + MNXM737489 [cytosol_6] => 1,2-dioctadecanoyl-sn-glycerol 3-phosphate [extracellular space] + MNXM1 [cytosol_6] + MNXM40333 [cytosol_6] + MNXM9 [cytosol_6]
   Genes: HLX48_RS00305 or HLX48_RS00535 or HLX48_RS04415

9387. MNXR102310_e6
   MNXM3 [cytosol_6] + H2O [cytosol_6] + MNXM90511 [cytosol_6] => 1,2-dioctadec-11-enoyl-sn-glycerol 3-phosphate [extracellular space] + MNXM1 [cytosol_6] + MNXM40333 [cytosol_6] + MNXM9 [cytosol_6]
   Genes: HLX48_RS00305 or HLX48_RS00535 or HLX48_RS04415

9388. MNXR102441_e6
   MNXM3 [cytosol_6] + H2O [cytosol_6] + MNXM733471 [cytosol_6] => Phosphatidylethanolamine (didodecanoyl, n-C12:0) [extracellular space] + MNXM1 [cytosol_6] + MNXM40333 [cytosol_6] + MNXM9 [cytosol_6]
   Genes: HLX48_RS00305 or HLX48_RS00535 or HLX48_RS04415

9389. MNXR102442_e6
   MNXM3 [cytosol_6] + H2O [cytosol_6] + MNXM733473 [cytosol_6] => Phosphatidylethanolamine (ditetradecanoyl, n-C14:0) [extracellular space] + MNXM1 [cytosol_6] + MNXM40333 [cytosol_6] + MNXM9 [cytosol_6]
   Genes: HLX48_RS00305 or HLX48_RS00535 or HLX48_RS04415

9390. MNXR102443_e6
   MNXM3 [cytosol_6] + H2O [cytosol_6] + MNXM3693 [cytosol_6] => Phosphatidylethanolamine (ditetradec-7-enoyl, n-C14:1) [extracellular space] + MNXM1 [cytosol_6] + MNXM40333 [cytosol_6] + MNXM9 [cytosol_6]
   Genes: HLX48_RS00305 or HLX48_RS00535 or HLX48_RS04415

9391. MNXR102444_e6
   MNXM3 [cytosol_6] + H2O [cytosol_6] + MNXM32178 [cytosol_6] => Phosphatidylethanolamine (dihexadecanoyl, n-C16:0) [extracellular space] + MNXM1 [cytosol_6] + MNXM40333 [cytosol_6] + MNXM9 [cytosol_6]
   Genes: HLX48_RS00305 or HLX48_RS00535 or HLX48_RS04415

9392. MNXR102445_e6
   MNXM3 [cytosol_6] + H2O [cytosol_6] + MNXM739592 [cytosol_6] => Phosphatidylethanolamine (dihexadec-9enoyl, n-C16:1) [extracellular space] + MNXM1 [cytosol_6] + MNXM40333 [cytosol_6] + MNXM9 [cytosol_6]
   Genes: HLX48_RS00305 or HLX48_RS00535 or HLX48_RS04415

9393. MNXR145933_e6
   MNXM3 [cytosol_6] + H2O [cytosol_6] + MNXM733922 [cytosol_6] => Phosphatidylethanolamine (dioctadecanoyl, n-C18:0) [extracellular space] + MNXM1 [cytosol_6] + MNXM40333 [cytosol_6] + MNXM9 [cytosol_6]
   Genes: HLX48_RS00305 or HLX48_RS00535 or HLX48_RS04415

9394. MNXR102459_e6
   MNXM3 [cytosol_6] + H2O [cytosol_6] + MNXM2150 [cytosol_6] => Phosphatidylethanolamine (dioctadec-11-enoyl, n-C18:1) [extracellular space] + MNXM1 [cytosol_6] + MNXM40333 [cytosol_6] + MNXM9 [cytosol_6]
   Genes: HLX48_RS00305 or HLX48_RS00535 or HLX48_RS04415

9395. MNXR102516_e6
   MNXM3 [cytosol_6] + H2O [cytosol_6] + MNXM1771 [cytosol_6] => Phosphatidylglycerol (didodecanoyl, n-C12:0) [extracellular space] + MNXM1 [cytosol_6] + MNXM40333 [cytosol_6] + MNXM9 [cytosol_6]
   Genes: HLX48_RS00305 or HLX48_RS00535 or HLX48_RS04415

9396. MNXR102517_e6
   MNXM3 [cytosol_6] + H2O [cytosol_6] + MNXM737417 [cytosol_6] => Phosphatidylglycerol (ditetradecanoyl, n-C14:0) [extracellular space] + MNXM1 [cytosol_6] + MNXM40333 [cytosol_6] + MNXM9 [cytosol_6]
   Genes: HLX48_RS00305 or HLX48_RS00535 or HLX48_RS04415

9397. MNXR102518_e6
   MNXM3 [cytosol_6] + H2O [cytosol_6] + MNXM2029 [cytosol_6] => Phosphatidylglycerol (ditetradec-7-enoyl, n-C14:1) [extracellular space] + MNXM1 [cytosol_6] + MNXM40333 [cytosol_6] + MNXM9 [cytosol_6]
   Genes: HLX48_RS00305 or HLX48_RS00535 or HLX48_RS04415

9398. MNXR145954_e6
   MNXM3 [cytosol_6] + H2O [cytosol_6] + MNXM734041 [cytosol_6] => Phosphatidylglycerol (dihexadecanoyl, n-C16:0) [extracellular space] + MNXM1 [cytosol_6] + MNXM40333 [cytosol_6] + MNXM9 [cytosol_6]
   Genes: HLX48_RS00305 or HLX48_RS00535 or HLX48_RS04415

9399. MNXR145956_e6
   MNXM3 [cytosol_6] + H2O [cytosol_6] + MNXM739991 [cytosol_6] => Phosphatidylglycerol (dihexadec-9-enoyl, n-C16:1) [extracellular space] + MNXM1 [cytosol_6] + MNXM40333 [cytosol_6] + MNXM9 [cytosol_6]
   Genes: HLX48_RS00305 or HLX48_RS00535 or HLX48_RS04415

9400. MNXR145958_e6
   MNXM3 [cytosol_6] + H2O [cytosol_6] + MNXM737492 [cytosol_6] => Phosphatidylglycerol (dioctadecanoyl, n-C18:0) [extracellular space] + MNXM1 [cytosol_6] + MNXM40333 [cytosol_6] + MNXM9 [cytosol_6]
   Genes: HLX48_RS00305 or HLX48_RS00535 or HLX48_RS04415

9401. MNXR102524_e6
   MNXM3 [cytosol_6] + H2O [cytosol_6] + MNXM731815 [cytosol_6] => Phosphatidylglycerol (dioctadec-11-enoyl, n-C18:1) [extracellular space] + MNXM1 [cytosol_6] + MNXM40333 [cytosol_6] + MNXM9 [cytosol_6]
   Genes: HLX48_RS00305 or HLX48_RS00535 or HLX48_RS04415

9402. MNXR102550_e6
   MNXM3 [cytosol_6] + H2O [cytosol_6] + MNXM5266 [cytosol_6] => Phosphatidylglycerophosphate (didodecanoyl, n-C12:0) [extracellular space] + MNXM1 [cytosol_6] + MNXM40333 [cytosol_6] + MNXM9 [cytosol_6]
   Genes: HLX48_RS00305 or HLX48_RS00535 or HLX48_RS04415

9403. MNXR102551_e6
   MNXM3 [cytosol_6] + H2O [cytosol_6] + MNXM5272 [cytosol_6] => Phosphatidylglycerophosphate (ditetradecanoyl, n-C14:0) [extracellular space] + MNXM1 [cytosol_6] + MNXM40333 [cytosol_6] + MNXM9 [cytosol_6]
   Genes: HLX48_RS00305 or HLX48_RS00535 or HLX48_RS04415

9404. MNXR102552_e6
   MNXM3 [cytosol_6] + H2O [cytosol_6] + MNXM5271 [cytosol_6] => Phosphatidylglycerophosphate (ditetradec-7-enoyl, n-C14:1) [extracellular space] + MNXM1 [cytosol_6] + MNXM40333 [cytosol_6] + MNXM9 [cytosol_6]
   Genes: HLX48_RS00305 or HLX48_RS00535 or HLX48_RS04415

9405. MNXR145974_e6
   MNXM3 [cytosol_6] + H2O [cytosol_6] + MNXM734044 [cytosol_6] => Phosphatidylglycerophosphate (dihexadecanoyl, n-C16:0) [extracellular space] + MNXM1 [cytosol_6] + MNXM40333 [cytosol_6] + MNXM9 [cytosol_6]
   Genes: HLX48_RS00305 or HLX48_RS00535 or HLX48_RS04415

9406. MNXR145976_e6
   MNXM3 [cytosol_6] + H2O [cytosol_6] + MNXM739994 [cytosol_6] => Phosphatidylglycerophosphate (dihexadec-9-enoyl, n-C16:1) [extracellular space] + MNXM1 [cytosol_6] + MNXM40333 [cytosol_6] + MNXM9 [cytosol_6]
   Genes: HLX48_RS00305 or HLX48_RS00535 or HLX48_RS04415

9407. MNXR145978_e6
   MNXM3 [cytosol_6] + H2O [cytosol_6] + MNXM739997 [cytosol_6] => Phosphatidylglycerophosphate (dioctadecanoyl, n-C18:0) [extracellular space] + MNXM1 [cytosol_6] + MNXM40333 [cytosol_6] + MNXM9 [cytosol_6]
   Genes: HLX48_RS00305 or HLX48_RS00535 or HLX48_RS04415

9408. MNXR102558_e6
   MNXM3 [cytosol_6] + H2O [cytosol_6] + MNXM5269 [cytosol_6] => Phosphatidylglycerophosphate (dioctadec-11-enoyl, n-C18:1) [extracellular space] + MNXM1 [cytosol_6] + MNXM40333 [cytosol_6] + MNXM9 [cytosol_6]
   Genes: HLX48_RS00305 or HLX48_RS00535 or HLX48_RS04415

9409. MNXR102870_e6
   Phosphate [extracellular space] + MNXM3 [cytosol_6] + H2O [cytosol_6] => MNXM1 [cytosol_6] + MNXM40333 [cytosol_6] + 2 MNXM9 [cytosol_6]
   Genes: HLX48_RS02205 or HLX48_RS10370 or HLX48_RS10385 or (HLX48_RS10375 and HLX48_RS10370 and HLX48_RS10380)

9410. MNXR146130_e6
   L-Prolinylglycine [extracellular space] + MNXM3 [cytosol_6] + H2O [cytosol_6] => MNXM1 [cytosol_6] + MNXM40333 [cytosol_6] + MNXM9 [cytosol_6] + MNXM739962 [cytosol_6]
   Genes: (HLX48_RS07510 and HLX48_RS07515) or (HLX48_RS07500 and HLX48_RS07505 and HLX48_RS07515) or (HLX48_RS07495 and HLX48_RS07500 and HLX48_RS07510 and HLX48_RS07515)

9411. MNXR104256_e6
   Salmochelin-S4-Fe-III [extracellular space] + MNXM3 [cytosol_6] + H2O [cytosol_6] => MNXM1 [cytosol_6] + MNXM40333 [cytosol_6] + MNXM9 [cytosol_6] + MNXM146231 [cytosol_6]
   Genes: (HLX48_RS11990 and HLX48_RS12000) or (HLX48_RS11990 and HLX48_RS11995 and HLX48_RS12000)

9412. MNXR104260_e6
   MNXM3 [cytosol_6] + H2O [cytosol_6] + MNXM145924 [cytosol_6] => Salmochelin-S4 [extracellular space] + MNXM1 [cytosol_6] + MNXM40333 [cytosol_6] + MNXM9 [cytosol_6]
   Genes: HLX48_RS00535

9413. MNXR162653_e6
   Serine-glutamine-glycine tripeptide [extracellular space] + MNXM3 [cytosol_6] + H2O [cytosol_6] => MNXM1 [cytosol_6] + MNXM40333 [cytosol_6] + MNXM9 [cytosol_6] + MNXM1094117 [cytosol_6]
   Genes: HLX48_RS09935

9414. MNXR162665_e6
   Siroheme [extracellular space] + MNXM3 [cytosol_6] + H2O [cytosol_6] => MNXM1 [cytosol_6] + MNXM40333 [cytosol_6] + MNXM9 [cytosol_6] + MNXM1104857 [cytosol_6]
   Genes: HLX48_RS01030 and HLX48_RS14065

9415. MNXR162683_e6
   MNXM3 [cytosol_6] + H2O [cytosol_6] + MNXM1105063 [cytosol_6] => MNXM1105063 [extracellular space] + MNXM1 [cytosol_6] + MNXM40333 [cytosol_6] + MNXM9 [cytosol_6]
   Genes: HLX48_RS00500

9416. MNXR105227_e6
   H+ [extracellular space] + Xanthine [extracellular space] => MNXM1 [cytosol_6] + MNXM174 [cytosol_6]
   Genes: HLX48_RS01870

9417. MNXR146188_c6
   MNXM3 [cytosol_6] + H2O [cytosol_6] + MNXM733828 [cytosol_6] => Puromycin-e0 [extracellular space] + MNXM1 [cytosol_6] + MNXM40333 [cytosol_6] + MNXM9 [cytosol_6]
   Genes: HLX48_RS00305 or HLX48_RS00535 or HLX48_RS02110 or HLX48_RS04415 or HLX48_RS07385 or HLX48_RS09795 or HLX48_RS10890 and HLX48_RS07380 and HLX48_RS13405

9418. MNXR136339_c6
   MNXM3 [cytosol_6] + H2O [cytosol_6] + MNXM19009 [cytosol_6] => Pb-e0 [extracellular space] + MNXM1 [cytosol_6] + MNXM40333 [cytosol_6] + MNXM9 [cytosol_6]
   Genes: HLX48_RS10870 or HLX48_RS13800

9419. MNXR136506_c6
   Maltodextrin-e0 [extracellular space] + MNXM3 [cytosol_6] + H2O [cytosol_6] => MNXM1 [cytosol_6] + MNXM40333 [cytosol_6] + MNXM9 [cytosol_6] + MNXM727746 [cytosol_6]
   Genes: HLX48_RS10055

9420. rxn90005_c6
   beta-Lactose-e0 [extracellular space] + MNXM3 [cytosol_6] + H2O [cytosol_6] => MNXM1 [cytosol_6] + MNXM40333 [cytosol_6] + MNXM9 [cytosol_6] + MNXM734837 [cytosol_6]
   Genes: HLX48_RS00230 or HLX48_RS00235 or HLX48_RS06435 or HLX48_RS09725 or HLX48_RS10060 or HLX48_RS10055

9421. rxn90009_c6
   Lacto-N-biose-e0 [extracellular space] + MNXM3 [cytosol_6] + H2O [cytosol_6] => MNXM1 [cytosol_6] + MNXM40333 [cytosol_6] + MNXM9 [cytosol_6] + MNXM1106995 [cytosol_6]
   Genes: HLX48_RS00230 or HLX48_RS00235 or HLX48_RS06435 or HLX48_RS09725 or HLX48_RS10060 or HLX48_RS10055

9422. MNXR101487_c6
   L-methionine R-oxide [extracellular space] + MNXM3 [cytosol_6] + H2O [cytosol_6] => MNXM1 [cytosol_6] + MNXM40333 [cytosol_6] + MNXM9 [cytosol_6] + MNXM8825 [cytosol_6]
   Genes: HLX48_RS00190 and HLX48_RS00185

9423. MNXR134809_c6
   Butyro-betaine [extracellular space] + MNXM3 [cytosol_6] + H2O [cytosol_6] => MNXM1 [cytosol_6] + MNXM40333 [cytosol_6] + MNXM9 [cytosol_6] + MNXM16413 [cytosol_6]
   Genes: HLX48_RS08110 and HLX48_RS08115

9424. MNXR190764_c6
   MNXM3 [cytosol_6] + H2O [cytosol_6] + MNXM1104738 [extracellular space] => MNXM1 [cytosol_6] + MNXM40333 [cytosol_6] + MNXM9 [cytosol_6] + MNXM1104738 [cytosol_6]
   Genes: HLX48_RS00985

9425. MNXR115563_c6
   MNXM1094019 [extracellular space] + MNXM3 [cytosol_6] + H2O [cytosol_6] => MNXM1 [cytosol_6] + MNXM40333 [cytosol_6] + MNXM9 [cytosol_6] + MNXM1094019 [cytosol_6]
   Genes: HLX48_RS08700

9426. MNXR125940_c6
   Vitamin B12 [extracellular space] + MNXM3 [cytosol_6] + H2O [cytosol_6] => MNXM1 [cytosol_6] + MNXM40333 [cytosol_6] + MNXM9 [cytosol_6] + MNXM736797 [cytosol_6]
   Genes: HLX48_RS00985 or HLX48_RS01025

9427. MNXR104978_c6
   tungstate [extracellular space] + MNXM3 [cytosol_6] + H2O [cytosol_6] => MNXM1 [cytosol_6] + MNXM40333 [cytosol_6] + MNXM9 [cytosol_6] + MNXM741004 [cytosol_6]
   Genes: HLX48_RS02205 or HLX48_RS02210 or HLX48_RS02200

9428. MNXR152879_c6
   Calomide [extracellular space] + MNXM3 [cytosol_6] + H2O [cytosol_6] => MNXM1 [cytosol_6] + MNXM40333 [cytosol_6] + MNXM9 [cytosol_6] + MNXM1104551 [cytosol_6]
   Genes: HLX48_RS01025 or HLX48_RS00985

9429. MNXR94809_e5
   MNXM2604 [cytosol_5] => MNXM2604 [extracellular space]

9430. MNXR94809_e5_r
   MNXM2604 [extracellular space] => MNXM2604 [cytosol_5]

9431. MNXR100061_e5
   MNXM734590 [extracellular space] => MNXM734590 [cytosol_5]

9432. MNXR100061_e5_r
   MNXM734590 [cytosol_5] => MNXM734590 [extracellular space]

9433. MNXR157523_e8
   MNXM734590 [extracellular space] + H2O [cytosol_8] + MNXM3 [cytosol_8] => MNXM1 [cytosol_8] + MNXM9 [cytosol_8] + MNXM40333 [cytosol_8] + MNXM734590 [cytosol_8]
   Genes: HLX50_18955

9434. MNXR100061_e3
   MNXM734590 [extracellular space] => MNXM734590 [cytosol_3]

9435. MNXR100061_e3_r
   MNXM734590 [cytosol_3] => MNXM734590 [extracellular space]

9436. export_MNXM734590_3
   MNXM734590 [cytosol_3] => MNXM734590 [extracellular space]

9437. export_MNXM734590_5
   MNXM734590 [cytosol_5] => MNXM734590 [extracellular space]

9438. MNXR159494_e5
   Lysine-glutamine-glycine tripeptide [extracellular space] + MNXM3 [cytosol_5] + H2O [cytosol_5] => MNXM1 [cytosol_5] + MNXM9 [cytosol_5] + MNXM40333 [cytosol_5] + MNXM1093318 [cytosol_5]
   Genes: HLX47_RS00625

9439. MNXR101272_e5
   MNXM4641 [extracellular space] => MNXM4641 [cytosol_5]

9440. MNXR101272_e5_r
   MNXM4641 [cytosol_5] => MNXM4641 [extracellular space]

9441. MNXR101272_e12
   MNXM4641 [extracellular space] => MNXM4641 [cytosol_12]

9442. MNXR101272_e12_r
   MNXM4641 [cytosol_12] => MNXM4641 [extracellular space]

9443. MNXR101272_e3
   MNXM4641 [extracellular space] => MNXM4641 [cytosol_3]

9444. MNXR101272_e3_r
   MNXM4641 [cytosol_3] => MNXM4641 [extracellular space]

9445. MNXR188341_e5
   Maltohexaose [extracellular space] + MNXM3 [cytosol_5] + H2O [cytosol_5] => MNXM1 [cytosol_5] + MNXM9 [cytosol_5] + MNXM40333 [cytosol_5] + MNXM1093344 [cytosol_5]
   Genes: HLX47_RS12810

9446. MNXR188349_e5
   Maltotriose [extracellular space] + MNXM3 [cytosol_5] + H2O [cytosol_5] => MNXM1 [cytosol_5] + MNXM9 [cytosol_5] + MNXM40333 [cytosol_5] + MNXM1104527 [cytosol_5]
   Genes: HLX47_RS12810

9447. MNXR189551_e5
   MNXM1106045 [extracellular space] + MNXM3 [cytosol_5] + H2O [cytosol_5] => MNXM1 [cytosol_5] + MNXM9 [cytosol_5] + MNXM40333 [cytosol_5] + MNXM1106045 [cytosol_5]
   Genes: HLX47_RS00070 or (HLX47_RS00065 and HLX47_RS00070)

9448. MNXR138592_e5
   MNXM2245 [extracellular space] + MNXM3 [cytosol_5] + H2O [cytosol_5] => MNXM1 [cytosol_5] + MNXM9 [cytosol_5] + MNXM40333 [cytosol_5] + MNXM2245 [cytosol_5]
   Genes: HLX47_RS00070 or (HLX47_RS00065 and HLX47_RS00070)

9449. MNXR101487_e5
   L-methionine R-oxide [extracellular space] + MNXM3 [cytosol_5] + H2O [cytosol_5] => MNXM1 [cytosol_5] + MNXM9 [cytosol_5] + MNXM40333 [cytosol_5] + MNXM8825 [cytosol_5]
   Genes: HLX47_RS07510 or (HLX47_RS04125 and HLX47_RS04120 and HLX47_RS04115)

9450. MNXR189550_e5
   L Methionine S oxide [extracellular space] + MNXM3 [cytosol_5] + H2O [cytosol_5] => MNXM1 [cytosol_5] + MNXM9 [cytosol_5] + MNXM40333 [cytosol_5] + MNXM1106044 [cytosol_5]
   Genes: HLX47_RS07510 or (HLX47_RS04125 and HLX47_RS04120 and HLX47_RS04115)

9451. MNXR159762_e5
   Sodium [extracellular space] + MNXM3 [cytosol_5] + H2O [cytosol_5] => MNXM1 [cytosol_5] + MNXM9 [cytosol_5] + MNXM40333 [cytosol_5] + MNXM27 [cytosol_5]
   Genes: HLX47_RS05890

9452. MNXR102304_e5
   MNXM3 [cytosol_5] + H2O [cytosol_5] + MNXM90509 [cytosol_5] => 1,2-didodecanoyl-sn-glycerol 3-phosphate [extracellular space] + MNXM1 [cytosol_5] + MNXM9 [cytosol_5] + MNXM40333 [cytosol_5]
   Genes: HLX47_RS01510 or HLX47_RS11450

9453. MNXR145876_e5
   MNXM3 [cytosol_5] + H2O [cytosol_5] + MNXM737414 [cytosol_5] => 1,2-ditetradecanoyl-sn-glycerol 3-phosphate [extracellular space] + MNXM1 [cytosol_5] + MNXM9 [cytosol_5] + MNXM40333 [cytosol_5]
   Genes: HLX47_RS01510 or HLX47_RS11450

9454. MNXR102306_e5
   MNXM3 [cytosol_5] + H2O [cytosol_5] + MNXM90512 [cytosol_5] => 1,2-ditetradec-7-enoyl-sn-glycerol 3-phosphate [extracellular space] + MNXM1 [cytosol_5] + MNXM9 [cytosol_5] + MNXM40333 [cytosol_5]
   Genes: HLX47_RS01510 or HLX47_RS11450

9455. MNXR145879_e5
   MNXM3 [cytosol_5] + H2O [cytosol_5] + MNXM731668 [cytosol_5] => 1,2-dihexadecanoyl-sn-glycerol 3-phosphate [extracellular space] + MNXM1 [cytosol_5] + MNXM9 [cytosol_5] + MNXM40333 [cytosol_5]
   Genes: HLX47_RS01510 or HLX47_RS11450

9456. MNXR102308_e5
   MNXM3 [cytosol_5] + H2O [cytosol_5] + MNXM90510 [cytosol_5] => 1,2-dihexadec-9-enoyl-sn-glycerol 3-phosphate [extracellular space] + MNXM1 [cytosol_5] + MNXM9 [cytosol_5] + MNXM40333 [cytosol_5]
   Genes: HLX47_RS01510 or HLX47_RS11450

9457. MNXR145880_e5
   MNXM3 [cytosol_5] + H2O [cytosol_5] + MNXM737489 [cytosol_5] => 1,2-dioctadecanoyl-sn-glycerol 3-phosphate [extracellular space] + MNXM1 [cytosol_5] + MNXM9 [cytosol_5] + MNXM40333 [cytosol_5]
   Genes: HLX47_RS01510 or HLX47_RS11450

9458. MNXR102310_e5
   MNXM3 [cytosol_5] + H2O [cytosol_5] + MNXM90511 [cytosol_5] => 1,2-dioctadec-11-enoyl-sn-glycerol 3-phosphate [extracellular space] + MNXM1 [cytosol_5] + MNXM9 [cytosol_5] + MNXM40333 [cytosol_5]
   Genes: HLX47_RS01510 or HLX47_RS11450

9459. MNXR102441_e5
   MNXM3 [cytosol_5] + H2O [cytosol_5] + MNXM733471 [cytosol_5] => Phosphatidylethanolamine (didodecanoyl, n-C12:0) [extracellular space] + MNXM1 [cytosol_5] + MNXM9 [cytosol_5] + MNXM40333 [cytosol_5]
   Genes: HLX47_RS01510 or HLX47_RS11450

9460. MNXR102443_e5
   MNXM3 [cytosol_5] + H2O [cytosol_5] + MNXM3693 [cytosol_5] => Phosphatidylethanolamine (ditetradec-7-enoyl, n-C14:1) [extracellular space] + MNXM1 [cytosol_5] + MNXM9 [cytosol_5] + MNXM40333 [cytosol_5]
   Genes: HLX47_RS01510 or HLX47_RS11450

9461. MNXR102445_e5
   MNXM3 [cytosol_5] + H2O [cytosol_5] + MNXM739592 [cytosol_5] => Phosphatidylethanolamine (dihexadec-9enoyl, n-C16:1) [extracellular space] + MNXM1 [cytosol_5] + MNXM9 [cytosol_5] + MNXM40333 [cytosol_5]
   Genes: HLX47_RS01510 or HLX47_RS11450

9462. MNXR102516_e5
   MNXM3 [cytosol_5] + H2O [cytosol_5] + MNXM1771 [cytosol_5] => Phosphatidylglycerol (didodecanoyl, n-C12:0) [extracellular space] + MNXM1 [cytosol_5] + MNXM9 [cytosol_5] + MNXM40333 [cytosol_5]
   Genes: HLX47_RS01510 or HLX47_RS11450

9463. MNXR102517_e5
   MNXM3 [cytosol_5] + MNXM737417 [cytosol_5] + H2O [cytosol_5] => Phosphatidylglycerol (ditetradecanoyl, n-C14:0) [extracellular space] + MNXM1 [cytosol_5] + MNXM9 [cytosol_5] + MNXM40333 [cytosol_5]
   Genes: HLX47_RS01510 or HLX47_RS11450

9464. MNXR102518_e5
   MNXM3 [cytosol_5] + H2O [cytosol_5] + MNXM2029 [cytosol_5] => Phosphatidylglycerol (ditetradec-7-enoyl, n-C14:1) [extracellular space] + MNXM1 [cytosol_5] + MNXM9 [cytosol_5] + MNXM40333 [cytosol_5]
   Genes: HLX47_RS01510 or HLX47_RS11450

9465. MNXR145954_e5
   MNXM3 [cytosol_5] + MNXM734041 [cytosol_5] + H2O [cytosol_5] => Phosphatidylglycerol (dihexadecanoyl, n-C16:0) [extracellular space] + MNXM1 [cytosol_5] + MNXM9 [cytosol_5] + MNXM40333 [cytosol_5]
   Genes: HLX47_RS01510 or HLX47_RS11450

9466. MNXR145956_e5
   MNXM3 [cytosol_5] + H2O [cytosol_5] + MNXM739991 [cytosol_5] => Phosphatidylglycerol (dihexadec-9-enoyl, n-C16:1) [extracellular space] + MNXM1 [cytosol_5] + MNXM9 [cytosol_5] + MNXM40333 [cytosol_5]
   Genes: HLX47_RS01510 or HLX47_RS11450

9467. MNXR145958_e5
   MNXM3 [cytosol_5] + MNXM737492 [cytosol_5] + H2O [cytosol_5] => Phosphatidylglycerol (dioctadecanoyl, n-C18:0) [extracellular space] + MNXM1 [cytosol_5] + MNXM9 [cytosol_5] + MNXM40333 [cytosol_5]
   Genes: HLX47_RS01510 or HLX47_RS11450

9468. MNXR102524_e5
   MNXM3 [cytosol_5] + MNXM731815 [cytosol_5] + H2O [cytosol_5] => Phosphatidylglycerol (dioctadec-11-enoyl, n-C18:1) [extracellular space] + MNXM1 [cytosol_5] + MNXM9 [cytosol_5] + MNXM40333 [cytosol_5]
   Genes: HLX47_RS01510 or HLX47_RS11450

9469. MNXR102870_e5
   Phosphate [extracellular space] + MNXM3 [cytosol_5] + H2O [cytosol_5] => MNXM1 [cytosol_5] + 2 MNXM9 [cytosol_5] + MNXM40333 [cytosol_5]
   Genes: HLX47_RS02185 and HLX47_RS02175 and HLX47_RS02170 and HLX47_RS02180

9470. MNXR157051_e5
   MNXM1499 [extracellular space] => MNXM1499 [cytosol_5]

9471. MNXR157051_e5_r
   MNXM1499 [cytosol_5] => MNXM1499 [extracellular space]

9472. MNXR157051_e12
   MNXM1499 [extracellular space] => MNXM1499 [cytosol_12]

9473. MNXR157051_e12_r
   MNXM1499 [cytosol_12] => MNXM1499 [extracellular space]

9474. MNXR157051_e11
   MNXM1499 [extracellular space] => MNXM1499 [cytosol_11]

9475. MNXR157051_e11_r
   MNXM1499 [cytosol_11] => MNXM1499 [extracellular space]

9476. MNXR162342_e5
   Proline-histidine-glutamine tripeptide [extracellular space] + MNXM3 [cytosol_5] + H2O [cytosol_5] => MNXM1 [cytosol_5] + MNXM9 [cytosol_5] + MNXM40333 [cytosol_5] + MNXM1094047 [cytosol_5]
   Genes: HLX47_RS10540 and HLX47_RS10550 and HLX47_RS10555 and HLX47_RS10560 and HLX47_RS10545

9477. MNXR162653_e5
   Serine-glutamine-glycine tripeptide [extracellular space] + MNXM3 [cytosol_5] + H2O [cytosol_5] => MNXM1 [cytosol_5] + MNXM9 [cytosol_5] + MNXM40333 [cytosol_5] + MNXM1094117 [cytosol_5]
   Genes: HLX47_RS00625 or (HLX47_RS10540 and HLX47_RS10550 and HLX47_RS10555 and HLX47_RS10560 and HLX47_RS10545)

9478. MNXR162683_e5
   MNXM3 [cytosol_5] + H2O [cytosol_5] + MNXM1105063 [cytosol_5] => MNXM1105063 [extracellular space] + MNXM1 [cytosol_5] + MNXM9 [cytosol_5] + MNXM40333 [cytosol_5]
   Genes: HLX47_RS01030

9479. MNXR162684_e5
   MNXM1093258 [extracellular space] + MNXM3 [cytosol_5] + H2O [cytosol_5] => MNXM1 [cytosol_5] + MNXM9 [cytosol_5] + MNXM40333 [cytosol_5] + MNXM726711 [cytosol_5] + MNXM1094149 [cytosol_5]
   Genes: HLX47_RS01030

9480. MNXR157121_e5
   MNXM1094149 [cytosol_5] => MNXM1094149 [extracellular space]

9481. MNXR162685_e5
   MNXM1093257 [extracellular space] + MNXM3 [cytosol_5] + H2O [cytosol_5] => MNXM1 [cytosol_5] + MNXM9 [cytosol_5] + MNXM40333 [cytosol_5] + MNXM726711 [cytosol_5] + MNXM1105063 [cytosol_5]
   Genes: HLX47_RS01030 and HLX47_RS03680 and HLX47_RS03675 and HLX47_RS03670

9482. MNXR157120_e5
   MNXM1105063 [cytosol_5] => MNXM1105063 [extracellular space]
   Genes: HLX47_RS03695 and HLX47_RS03685

9483. MNXR105227_e5
   H+ [extracellular space] + Xanthine [extracellular space] => MNXM1 [cytosol_5] + MNXM174 [cytosol_5]
   Genes: HLX47_RS07610 or HLX47_RS07570

9484. MNXR146188_c5
   MNXM3 [cytosol_5] + H2O [cytosol_5] + MNXM733828 [cytosol_5] => Puromycin-e0 [extracellular space] + MNXM1 [cytosol_5] + MNXM9 [cytosol_5] + MNXM40333 [cytosol_5]
   Genes: HLX47_RS00050 or HLX47_RS00830 or HLX47_RS01045 or HLX47_RS05295 or HLX47_RS05290 and HLX47_RS00450 and HLX47_RS01510 or HLX47_RS11450

9485. MNXR100623_c5
   MNXM3 [cytosol_5] + H2O [cytosol_5] + MNXM1562 [cytosol_5] => Hg2+-e0 [extracellular space] + MNXM1 [cytosol_5] + MNXM9 [cytosol_5] + MNXM40333 [cytosol_5]
   Genes: HLX47_RS06115

9486. MNXR188353_c5
   Maltotetraose [extracellular space] + MNXM3 [cytosol_5] + H2O [cytosol_5] => MNXM1 [cytosol_5] + MNXM9 [cytosol_5] + MNXM40333 [cytosol_5] + MNXM1104617 [cytosol_5]
   Genes: HLX47_RS12810

9487. MNXR101955_c5
   MNXM3 [cytosol_5] + H2O [cytosol_5] + MNXM731950 [cytosol_5] => Nickel [extracellular space] + MNXM1 [cytosol_5] + MNXM9 [cytosol_5] + MNXM40333 [cytosol_5]
   Genes: HLX47_RS05970 or HLX47_RS06115 or HLX47_RS11450

9488. MNXR136339_c5
   MNXM3 [cytosol_5] + H2O [cytosol_5] + MNXM19009 [cytosol_5] => Pb-e0 [extracellular space] + MNXM1 [cytosol_5] + MNXM9 [cytosol_5] + MNXM40333 [cytosol_5]
   Genes: HLX47_RS06115

9489. MNXR145505_c5
   Maltoheptaose [extracellular space] + MNXM3 [cytosol_5] + H2O [cytosol_5] => MNXM1 [cytosol_5] + MNXM9 [cytosol_5] + MNXM40333 [cytosol_5] + MNXM1104130 [cytosol_5]
   Genes: HLX47_RS12810

9490. MNXR136506_c5
   Maltodextrin-e0 [extracellular space] + MNXM3 [cytosol_5] + H2O [cytosol_5] => MNXM1 [cytosol_5] + MNXM9 [cytosol_5] + MNXM40333 [cytosol_5] + MNXM727746 [cytosol_5]
   Genes: HLX47_RS12810

9491. rxn90005_c5
   beta-Lactose-e0 [extracellular space] + MNXM3 [cytosol_5] + H2O [cytosol_5] => MNXM1 [cytosol_5] + MNXM9 [cytosol_5] + MNXM40333 [cytosol_5] + MNXM734837 [cytosol_5]
   Genes: HLX47_RS12810